Degradation of aromatic compounds - kgo
KEGG pathway kgo01220
Organism: kgo
Derived from the reference map by orthology, which does not show that the pathway is active here.
Class: Pathway map

Microorganisms are known to be capable of degrading diverse chemical substances including man-made chemicals in the environment that are mostly aromatic compounds. This diagram illustrates combination patterns of reaction modules for biodegradation of aromatic compounds, consisting of three main types of ring dihydroxylation modules, followed by meta- or ortho-cleavage modules, together with an optional preprocessing module for converting methyl group to carboxyl group on the aromatic ring.

Trans-cinnamate degradation, trans-cinnamate => acetyl-CoA (module M00545, partly present)
1. trans-Cinnamate => cis-3-(3-Carboxyethenyl)-3,5-cyclohexadiene-1,2-diol. trans-Cinnamate + Oxygen + NADH + H+ <=> cis-3-(3-Carboxyethenyl)-3,5-cyclohexadiene-1,2-diol + NAD+ (R06783, EC 1.14.12.19). Catalysed by 3-phenylpropionate/trans-cinnamate dioxygenase subunit beta: CEW81_06275; 3-phenylpropionate/trans-cinnamate dioxygenase ferredoxin component: CEW81_06270.
2. cis-3-(3-Carboxyethenyl)-3,5-cyclohexadiene-1,2-diol => trans-2,3-Dihydroxycinnamate. Reaction R06785. No gene is listed for this step.
3. From the substrate of step 1: trans-Cinnamate => trans-3-Hydroxycinnamate. Reaction R06781. No gene is listed for this step.
4. trans-3-Hydroxycinnamate => trans-2,3-Dihydroxycinnamate. trans-3-Hydroxycinnamate + Oxygen + NADH + H+ <=> trans-2,3-Dihydroxycinnamate + H2O + NAD+ (R06787, EC 1.14.13.127). Catalysed by 3-(3-hydroxy-phenyl)propionate hydroxylase: mhpA (CEW81_11370).
5. trans-2,3-Dihydroxycinnamate => 2-Hydroxy-6-ketononatrienedioate. trans-2,3-Dihydroxycinnamate + Oxygen <=> 2-Hydroxy-6-ketononatrienedioate (R06788, EC 1.13.11.16). Catalysed by 2,3-dihydroxyphenylpropionate 1,2-dioxygenase: mhpB (CEW81_11375).
6. 2-Hydroxy-6-ketononatrienedioate => 2-Hydroxy-2,4-pentadienoate. Reaction R06789. No gene is listed for this step.
7. 2-Hydroxy-2,4-pentadienoate => 4-Hydroxy-2-oxopentanoate. 2-Hydroxy-2,4-pentadienoate + H2O <=> 4-Hydroxy-2-oxopentanoate (R02601, EC 4.2.1.80). Catalysed by 2-keto-4-pentenoate hydratase: CEW81_11385.
8. 4-Hydroxy-2-oxopentanoate => Acetaldehyde. Reaction R00750. No gene is listed for this step.
9. Acetaldehyde => Acetyl-CoA. Acetaldehyde + CoA + NAD+ <=> Acetyl-CoA + NADH + H+ (R00228, EC 1.2.1.10). Catalysed by acetaldehyde dehydrogenase: CEW81_11390.

Homoprotocatechuate degradation, homoprotocatechuate => 2-oxohept-3-enedioate (module M00533, partly present)
1. 3,4-Dihydroxyphenylacetate => 2-Hydroxy-5-carboxymethylmuconate semialdehyde. 3,4-Dihydroxyphenylacetate + Oxygen <=> 2-Hydroxy-5-carboxymethylmuconate semialdehyde (R03303, EC 1.13.11.15). Catalysed by 3,4-dihydroxyphenylacetate 2,3-dioxygenase: hpaD (CEW81_19510).
2. 2-Hydroxy-5-carboxymethylmuconate semialdehyde => 5-Carboxymethyl-2-hydroxymuconate. 2-Hydroxy-5-carboxymethylmuconate semialdehyde + NAD+ + H2O <=> 5-Carboxymethyl-2-hydroxymuconate + NADH + H+ (R04418, EC 1.2.1.60). Catalysed by 5-carboxymethyl-2-hydroxymuconic-semialdehyde dehydrogenase: hpaE (CEW81_19515).
3. 5-Carboxymethyl-2-hydroxymuconate <=> 5-Carboxy-2-oxohept-3-enedioate (R04379, EC 5.3.3.10). Catalysed by 5-carboxymethyl-2-hydroxymuconate isomerase: CEW81_19505.
4. 5-Carboxy-2-oxohept-3-enedioate => 2-Hydroxyhepta-2,4-dienedioate. Reaction R04380. No gene is listed for this step.
5. 2-Hydroxyhepta-2,4-dienedioate => 2-Oxohept-3-enedioate. Reaction R04134. No gene is listed for this step.

Catechol ortho-cleavage, catechol => 3-oxoadipate (module M00568, partly present)
1. Catechol => cis,cis-Muconate. Catechol + Oxygen <=> cis,cis-Muconate (R00817, EC 1.13.11.1). Catalysed by catechol 1,2-dioxygenase: catA (CEW81_10485).
2. cis,cis-Muconate => (S)-5-Oxo-2,5-dihydrofuran-2-acetate. Reaction R06989. No gene is listed for this step.
3. (S)-5-Oxo-2,5-dihydrofuran-2-acetate <=> 2-Oxo-2,3-dihydrofuran-5-acetate (R06990, EC 5.3.3.4). Catalysed by muconolactone D-isomerase: catC (CEW81_10480).
4. 2-Oxo-2,3-dihydrofuran-5-acetate => 3-Oxoadipate. 2-Oxo-2,3-dihydrofuran-5-acetate + H2O <=> 3-Oxoadipate (R02991, EC 3.1.1.24). Catalysed by 3-oxoadipate enol-lactonase: pcaD (CEW81_12775).

Further reactions
  4-Methylcatechol => 3-Methyl-cis,cis-hexadienedioate. 4-Methylcatechol + Oxygen <=> 3-Methyl-cis,cis-hexadienedioate (R05299, EC 1.13.11.1). Catalysed by catechol 1,2-dioxygenase: catA.
  2-Carboxy-2,5-dihydro-5-oxofuran-2-acetate => 2-Oxo-2,3-dihydrofuran-5-acetate. 2-Carboxy-2,5-dihydro-5-oxofuran-2-acetate <=> 2-Oxo-2,3-dihydrofuran-5-acetate + CO2 (R03470, EC 4.1.1.44). Catalysed by 4-carboxymuconolactone decarboxylase: pcaC (CEW81_12770), CEW81_24340.
  Phenol => 4-Hydroxybenzoate. 4-Hydroxybenzoate <=> Phenol + CO2 (R01238, EC 4.1.1.61). Catalysed by flavin prenyltransferase: CEW81_05165, CEW81_07495; vanillate/4-hydroxybenzoate decarboxylase subunit D: CEW81_05175.
  4-Hydroxyphenylacetate => 3,4-Dihydroxyphenylacetate. 4-Hydroxyphenylacetate + Oxygen + NADH + H+ <=> 3,4-Dihydroxyphenylacetate + NAD+ + H2O (R02698, EC 1.14.14.9). Catalysed by flavin reductase (NADH): hpaC (CEW81_19470).
  3-(3-Hydroxyphenyl)propanoic acid => 3-(2,3-Dihydroxyphenyl)propanoate. 3-(3-Hydroxyphenyl)propanoic acid + Oxygen + NADH + H+ <=> 3-(2,3-Dihydroxyphenyl)propanoate + H2O + NAD+ (R06786, EC 1.14.13.127). Catalysed by 3-(3-hydroxy-phenyl)propionate hydroxylase: mhpA.
  3-(2,3-Dihydroxyphenyl)propanoate => 2-Hydroxy-6-oxonona-2,4-diene-1,9-dioate. 3-(2,3-Dihydroxyphenyl)propanoate + Oxygen <=> 2-Hydroxy-6-oxonona-2,4-diene-1,9-dioate (R04376, EC 1.13.11.16). Catalysed by 2,3-dihydroxyphenylpropionate 1,2-dioxygenase: mhpB.
  Phenylpropanoate => cis-3-(Carboxy-ethyl)-3,5-cyclo-hexadiene-1,2-diol. Phenylpropanoate + Oxygen + NADH + H+ <=> cis-3-(Carboxy-ethyl)-3,5-cyclo-hexadiene-1,2-diol + NAD+ (R06782, EC 1.14.12.19). Catalysed by 3-phenylpropionate/trans-cinnamate dioxygenase subunit beta: CEW81_06275; 3-phenylpropionate/trans-cinnamate dioxygenase ferredoxin component: CEW81_06270.
  1-Hydroxymethylnaphthalene => 1-Naphthaldehyde. 1-Hydroxymethylnaphthalene + NAD+ <=> 1-Naphthaldehyde + NADH + H+ (R06917, EC 1.1.1.1). Catalysed by alcohol dehydrogenase, propanol-preferring: CEW81_12360.
  (2-Naphthyl)methanol => 2-Naphthaldehyde. (2-Naphthyl)methanol + NAD+ <=> 2-Naphthaldehyde + NADH + H+ (R06927, EC 1.1.1.1). Catalysed by alcohol dehydrogenase, propanol-preferring: CEW81_12360.
